AGORA2 Streptococcus mutans TCI 152: Reactions with no subsystem
Organism: Streptococcus mutans TCI 152
11 reactions and 13 genes.

reaction | equation | compartment | EC | gene rule | PMID
ATPS4: ATP synthase (four protons for one ATP) | ADP [cytosol] + 4 proton [extracellular space] + hydrogenphosphate [cytosol] => ATP [cytosol] + Water [cytosol] + 3 proton [cytosol] | several | 3.6.3.14 | K7K_RS0106660 and (K7K_RS0106650 or I6L88_RS02085 [WP_002262939.1]) and K7K_RS0106670 and K7K_RS0106665 and unknown genes and K7K_RS0106655 and unknown gene | -
CYTBD: cytochrome oxidase bd (ubiquinol-8: 2 protons) | 2 proton [cytosol] + 0.5 O2 [cytosol] + Ubiquinol-8 [cytosol] => Water [cytosol] + 2 proton [extracellular space] + Ubiquinone-8 [cytosol] | several | 1.10.3.14 | unknown genes and K7K_RS0105105 and unknown genes and K7K_RS0105110 | -
FE2DH: Fe2 NAD oxidoreductase | 2 Fe2+ + proton + Nicotinamide adenine dinucleotide <=> 2 Fe3+ + Nicotinamide adenine dinucleotide - reduced | cytosol | - | K7K_RS0102350 | -
bio1 | 0.0079397 10-Formyltetrahydrofolate + 0.0079397 2-Demethylmenaquinone 8 + 0.0079397 5-Methyltetrahydrofolate + 0.0079397 acyl carrier protein + 0.0018061 Peptidoglycan polymer (n subunits) + 0.0079397 Adenosylcobalamin + 0.0018061 Anteisoheptadecanoyllipoteichoic acid (n=24), linked, unsubstituted + 0.0018061 Anteisoheptadecanoyllipoteichoic acid (n=24), linked, N-acetyl-D-glucosamine + 0.0018061 Anteisoheptadecanoyllipoteichoic acid (n=24), linked, D-alanine substituted + 0.0018061 Anteisoheptadecanoyllipoteichoic acid (n=24), linked, glucose substituted + 0.26756 L-alanine + 0.0079397 S-Adenosyl-L-methionine + 0.1934 L-arginine + 0.14833 L-asparagine + 0.14833 L-aspartate + 41.2914 ATP + 0.0079397 calcium(2+) + 0.0079397 Chloride + 0.0085871 cardiolipin (tetraoctadecanoyl, n-C18:0) + 0.0085871 cardiolipin (14-methyl-hexadecanoyl, anteiso-C17) + 0.0085871 cardiolipin (15-methyl-hexadecanoyl, iso-C17) + 0.0079397 Coenzyme A + 0.0079397 Co2+ + 0.026124 CTP + 0.0079397 Cu2+ + 0.056954 L-cysteine + 0.016959 dATP + 0.0099176 dCTP + 0.0099176 dGTP + DNA replication + 0.016959 dTTP + 0.0079397 Flavin adenine dinucleotide oxidized + 0.0079397 Fe2+ + 0.0079397 Fe3+ + 0.261 L-glutamine + 0.261 L-glutamate + 0.40933 Glycine + 0.0018061 glycerol teichoic acid (n=45), linked, unsubstituted + 0.0018061 glycerol teichoic acid (n=45), linked, D-ala substituted + 0.0018061 glycerol teichoic acid (n=45), linked, glucose substituted + 0.0079397 Reduced glutathione + 0.042403 GTP + 41.257 proton + 0.081948 L-histidine + 0.0018061 Isoheptadecanoyllipoteichoic acid (n=24), linked, unsubstituted + 0.0018061 Isoheptadecanoyllipoteichoic acid (n=24), linked, N-acetyl-D-glucosamine + 0.0018061 Isoheptadecanoyllipoteichoic acid (n=24), linked, D-alanine substituted + 0.0018061 Isoheptadecanoyllipoteichoic acid (n=24), linked, glucose substituted + 0.27043 L-isoleucine + 0.0079397 potassium + 0.34746 L-leucine + 0.3237 L-lysine + 0.1135 L-methionine + 0.0079397 magnesium + 0.0079397 Mn2+ + 0.0079397 Menaquinone 8 + 0.0079397 Nicotinamide adenine dinucleotide + 0.0079397 Nicotinamide adenine dinucleotide phosphate + 0.0085871 phosphatidylethanolamine (dioctadecanoyl, n-C18:0) + 0.0085871 Phosphatidylethanolamine (14-methyl-hexadecanoyl, anteiso-C17) + 0.0085871 Phosphatidylethanolamine (15-methyl-hexadecanoyl, iso-C17) + 0.0085871 Phosphatidylglycerol (dioctadecanoyl, n-C18:0) + 0.0085871 Phosphatidylglycerol (14-methyl-hexadecanoyl, anteiso-C17) + 0.0085871 Phosphatidylglycerol (15-methyl-hexadecanoyl, iso-C17) + 0.17619 L-phenylalanine + 0.0079397 Protoheme + 0.16103 L-proline + Protein biosynthesis + 0.0079397 Putrescine + 0.0079397 Pyridoxal 5-phosphate + 0.0079397 Ubiquinone-8 + 0.0079397 Riboflavin + RNA transcription + 0.21675 L-serine + 0.0079397 Siroheme + 0.0079397 sulfate + 0.0079397 Spermidine + 0.0018061 Stearoyllipoteichoic acid (n=24), linked, unsubstituted + 0.0018061 Stearoyllipoteichoic acid (n=24), linked, N-acetyl-D-glucosamine + 0.0018061 Stearoyllipoteichoic acid (n=24), linked, D-alanine substituted + 0.0018061 Stearoyllipoteichoic acid (n=24), linked, glucose substituted + 0.0018061 minor teichoic acid (acetylgalactosamine glucose phosphate, n=30) + 0.0079397 5,6,7,8-Tetrahydrofolate + 0.0079397 Thiamine diphosphate + 0.18684 L-threonine + 0.054496 L-tryptophan + 0.11104 L-tyrosine + 0.0018061 Undecaprenyl diphosphate + 0.028225 UTP + 0.30772 L-valine + 0.0079397 Zinc => 0.0072242 Peptidoglycan polymer (n-1 subunits) + 41.257 ADP + 0.0079397 apoprotein + Produced biomass + 0.0079397 Cobinamide + 0.0079397 5,6-Dimethylbenzimidazole + 45.354 Water + 41.2491 hydrogenphosphate + 0.1849 Diphosphate | cytosol | - | - | -
FLVRx: flavin reductase (NAD) | proton + Nicotinamide adenine dinucleotide - reduced + Riboflavin => Nicotinamide adenine dinucleotide + Reduced riboflavin | cytosol | 1.5.1.36, 1.5.1.41 | K7K_RS0102490 | -
NADH10: NADH dehydrogenase (menaquinone-8 & 0 protons) | proton + Menaquinone 8 + Nicotinamide adenine dinucleotide - reduced => Menaquinol 8 + Nicotinamide adenine dinucleotide | cytosol | 1.6.5.3 | I6L88_RS06350 [WP_002262062.1] or WP_011074505.1 | -
NADH5: NADH dehydrogenase (ubiquinone-8 ) | proton + Nicotinamide adenine dinucleotide - reduced + Ubiquinone-8 => Nicotinamide adenine dinucleotide + Ubiquinol-8 | cytosol | 1.6.5.3 | I6L88_RS06350 [WP_002262062.1] or WP_011074505.1 | -
NADH6: NADH dehydrogenase (ubiquinone-8 & 3.5 protons) | 4.5 proton [cytosol] + Nicotinamide adenine dinucleotide - reduced [cytosol] + Ubiquinone-8 [cytosol] => 3.5 proton [extracellular space] + Nicotinamide adenine dinucleotide [cytosol] + Ubiquinol-8 [cytosol] | several | 1.6.5.3 | WP_002268749.1 | -
NADH7: NADH dehydrogenase (menaquinone-8 & 2 protons) | 3 proton [cytosol] + Menaquinone 8 [cytosol] + Nicotinamide adenine dinucleotide - reduced [cytosol] => 2 proton [extracellular space] + Menaquinol 8 [cytosol] + Nicotinamide adenine dinucleotide [cytosol] | several | 1.6.5.3 | WP_002268749.1 | -
NADH8: NADH dehydrogenase (demethylmenaquinone-8 & 2.8 protons) | 2-Demethylmenaquinone 8 [cytosol] + 3.8 proton [cytosol] + Nicotinamide adenine dinucleotide - reduced [cytosol] => 2-Demethylmenaquinol 8 [cytosol] + 2.8 proton [extracellular space] + Nicotinamide adenine dinucleotide [cytosol] | several | 1.6.5.3 | WP_002268749.1 | -
NADH9: NADH dehydrogenase (demethylmenaquinone-8 & 0 protons) | 2-Demethylmenaquinone 8 + proton + Nicotinamide adenine dinucleotide - reduced => 2-Demethylmenaquinol 8 + Nicotinamide adenine dinucleotide | cytosol | 1.6.5.3 | I6L88_RS06350 [WP_002262062.1] or WP_011074505.1 | -